1263071.0 (lanl/friendlyNets): Glycine, serine and threonine metabolism
Organism: Coprococcus eutactus CAG:665
18 reactions and 16 genes.
The model file names no subsystems; reactions are grouped by the subsystem or pathway that their identifiers have in BiGG, VMH, KEGG or MetaCyc, so a group may be only a fragment of its pathway.

1. ATP:L-aspartate 4-phosphotransferase (rxn00337_c0), EC 2.7.2.4
   ATP + L-Aspartate ⇌ 4-Phospho-L-aspartate + ADP  (cytosol)
   Genes: CCZ93706.1 or CCZ94138.1

2. L-Aspartate-4-semialdehyde:NADP+ oxidoreductase (phosphorylating) (rxn01643_c0), EC 1.2.1.11
   NADPH + H+ + 4-Phospho-L-aspartate → NADP + Phosphate + L-Aspartate4-semialdehyde  (cytosol)
   Genes: CCZ93841.1

3. L-Homoserine:NAD+ oxidoreductase (rxn01301_c0), EC 1.1.1.3
   L-Homoserine + NAD ⇌ NADH + H+ + L-Aspartate4-semialdehyde  (cytosol)
   Genes: CCZ93705.1

4. L-Homoserine:NADP+ oxidoreductase (rxn01302_c0), EC 1.1.1.3
   NADP + L-Homoserine ⇌ NADPH + H+ + L-Aspartate4-semialdehyde  (cytosol)
   Genes: CCZ93705.1

5. ATP:(R)-glycerate 3-phosphotransferase (rxn01102_c0), EC 2.7.1.31
   Glycerate + ATP → 3-Phosphoglycerate + ADP + H+  (cytosol)
   Genes: CCZ92944.1

6. 3-Phospho-D-glycerate:NAD+ 2-oxidoreductase (rxn01101_c0), EC 1.1.1.95
   NAD + 3-Phosphoglycerate ⇌ 3-Phosphonooxypyruvate + NADH + H+  (cytosol)
   Genes: CCZ93842.1 or CCZ93220.1

7. 3-Phosphoserine:2-oxoglutarate aminotransferase (rxn02914_c0), EC 2.6.1.52
   2-Oxoglutarate + phosphoserine ⇌ L-Glutamate + 3-Phosphonooxypyruvate  (cytosol)
   Genes: CCZ93843.1

8. Sarcosine:oxygen oxidoreductase (demethylating) (rxn00433_c0), EC 1.5.3.1
   Sarcosine + H2O + O2 → Formaldehyde + H2O2 + Glycine  (cytosol)
   Genes: CCZ92180.1

9. 5,10-Methylenetetrahydrofolate:glycine hydroxymethyltransferase (rxn00692_c0), EC 2.1.2.1
   H2O + Glycine + 5-10-Methylenetetrahydrofolate ⇌ Tetrahydrofolate + L-Serine  (cytosol)
   Genes: CCZ93098.1

10. L-serine ammonia-lyase (rxn00165_c0), EC 4.2.1.13, 4.3.1.17, 4.3.1.19
   L-Serine → Pyruvate + NH3  (cytosol)
   Genes: (CCZ92475.1 and CCZ92476.1) or CCZ92252.1

11. L-serine hydro-lyase [adding 1-C-(indol-3-yl)glycerol 3-phosphate; L-tryptophan and glyceraldehyde-3-phosphate-forming] (rxn01964_c0), EC 4.2.1.20
   L-Serine + Indoleglycerol phosphate → H2O + L-Tryptophan + Glyceraldehyde3-phosphate  (cytosol)

12. L-serine hydro-lyase (adding homocysteine; L-cystathionine-forming) (rxn15167_c0), EC 4.2.1.22
   L-Serine + Homocysteine → H2O + (2R)-2-azaniumyl-4-{[(2R)-2-azaniumyl-2-carboxylatoethyl]sulfanyl}butanoate  (cytosol)

13. Succinyl-CoA:glycine C-succinyl-transferase(decarboxylating) (rxn00599_c0), EC 2.3.1.37
   Glycine + H+ + Succinyl-CoA → CoA + CO2 + 5-Aminolevulinate  (cytosol)

14. ATP:L-homoserine O-phosphotransferase (rxn01300_c0), EC 2.7.1.39
   ATP + L-Homoserine → O-Phospho-L-homoserine + ADP + H+  (cytosol)
   Genes: CCZ91927.1

15. O-phospho-L-homoserine phosphate-lyase (adding water;L-threonine-forming) (rxn01069_c0), EC 4.2.3.1, 4.2.99.2
   H2O + O-Phospho-L-homoserine → Phosphate + L-Threonine  (cytosol)
   Genes: CCZ93129.1

16. L-threonine ammonia-lyase (2-oxobutanoate-forming) (rxn00737_c0), EC 4.3.1.19
   L-Threonine → 2-Oxobutyrate + NH3  (cytosol)
   Genes: CCZ92252.1

17. O-phospho-L-serine phosphohydrolase (rxn00420_c0), EC 3.1.3.3
   phosphoserine + H2O → Phosphate + L-Serine  (cytosol)
   Genes: CCZ91927.1

18. choline dehydrogenase (rxn10770_c0), EC 1.1.1.1
   NAD + Choline ⇌ Betaine aldehyde + NADH + H+  (cytosol)
   Genes: CCZ92139.1